Cardiolipin Biosynthesis CL(18:0/18:4(6Z,9Z,12Z,15Z)/20:2(11Z,14Z)/22:5(7Z,10Z,13Z,16Z,19Z)) (SMP0650802)

Organism: Rattus norvegicus
Category: Metabolite Pathway / Metabolic

Summary:
Cardiolipin (CL) is an important component of the inner mitochondrial membrane where it constitutes about 20% of the total lipid composition. It is essential for the optimal function of numerous enzymes that are involved in mitochondrial energy metabolism (Wikipedia). Cardiolipin biosynthesis occurs mainly in the mitochondria, but there also exists an alternative synthesis route for CDP-diacylglycerol that takes place in the endoplasmic reticulum. This second route may supplement this pathway. All membrane-localized enzymes are coloured dark green in the image. First, dihydroxyacetone phosphate (or glycerone phosphate) from glycolysis is used by the cytosolic enzyme glycerol-3-phosphate dehydrogenase [NAD(+)] to synthesize sn-glycerol 3-phosphate. Second, the mitochondrial outer membrane enzyme glycerol-3-phosphate acyltransferase esterifies an acyl-group to the sn-1 position of sn-glycerol 3-phosphate to form 1-acyl-sn-glycerol 3-phosphate (lysophosphatidic acid or LPA). Third, the enzyme 1-acyl-sn-glycerol-3-phosphate acyltransferase converts LPA into phosphatidic acid (PA or 1,2-diacyl-sn-glycerol 3-phosphate) by esterifying an acyl-group to the sn-2 position of the glycerol backbone. PA is then transferred to the inner mitochondrial membrane to continue cardiolipin synthesis. Fourth, magnesium-dependent phosphatidate cytidylyltransferase catalyzes the conversion of PA into CDP-diacylglycerol. Fifth, CDP-diacylglycerol--glycerol-3-phosphate 3-phosphatidyltransferase synthesizes phosphatidylglycerophosphate (PGP). Sixth, phosphatidylglycerophosphatase and protein-tyrosine phosphatase dephosphorylates PGP to form phosphatidylglycerol (PG). Last, cardiolipin synthase catalyzes the synthesis of cardiolipin by transferring a phosphatidyl group from a second CDP-diacylglycerol to PG. It requires a divalent metal cation cofactor.

References:
PMID 15057822, PMID 22673903, PMID 15489334, PMID 15632090